1522315.4 (emmamglass/ProbioticsAndWomensHealth): genome-scale metabolic model of Numidum massiliense
File 1522315.4.sbml in the GitHub repository emmamglass/ProbioticsAndWomensHealth.

The model has 1250 reactions, 1349 metabolites and 1159 genes. Metabolites by compartment: cytosol 1304, extracellular 45.
The model file names no subsystems; reactions are grouped by the subsystem or pathway that their identifiers have in BiGG, VMH, KEGG or MetaCyc, so a group may be only a fragment of its pathway.

Subsystems (reactions, genes):
- Reactions with no subsystem: 101, 165
- Purine metabolism: 78, 101
- Pyrimidine metabolism: 50, 54
- Exchange and demand reactions: 46, 0
- Fatty acid biosynthesis: 43, 34
- Transport: 38, 0
- Arginine and proline metabolism: 33, 45
- Cysteine and methionine metabolism: 31, 38
- Glycolysis / Gluconeogenesis: 30, 61
- Glycine, serine and threonine metabolism: 27, 40
- Porphyrin and chlorophyll metabolism: 27, 30
- Valine, leucine and isoleucine degradation: 24, 28
- Phenylalanine metabolism: 22, 48
- Ubiquinone and other terpenoid-quinone biosynthesis: 21, 22
- Alanine, aspartate and glutamate metabolism: 21, 31
- Fatty acid elongation: 20, 14
- Phenylalanine, tyrosine and tryptophan biosynthesis: 19, 30
- Nicotinate and nicotinamide metabolism: 19, 25
- Metabolism of xenobiotics by cytochrome P450: 19, 1
- Amino sugar and nucleotide sugar metabolism: 18, 26
- Glycerophospholipid metabolism: 18, 27
- Valine, leucine and isoleucine biosynthesis: 18, 12
- Pentose phosphate pathway: 18, 31
- Histidine metabolism: 15, 19
- One carbon pool by folate: 15, 13
- Citrate cycle (TCA cycle): 14, 23
- Lysine biosynthesis: 13, 31
- Pantothenate and CoA biosynthesis: 13, 16
- Terpenoid backbone biosynthesis: 13, 15
- Fructose and mannose metabolism: 13, 27
- Folate biosynthesis: 13, 13
- Chlorocyclohexane and chlorobenzene degradation: 12, 11
- Starch and sucrose metabolism: 12, 19
- Pyruvate metabolism: 11, 24
- Glycerolipid metabolism: 11, 17
- Galactose metabolism: 11, 28
- Drug metabolism - other enzymes: 10, 13
- Tryptophan metabolism: 10, 15
- Glyoxylate and dicarboxylate metabolism: 10, 20
- Riboflavin metabolism: 10, 14
- Propanoate metabolism: 10, 13
- Glutathione metabolism: 10, 10
- Fatty Acid Degradation: 9, 27
- Benzoate degradation: 9, 19
- Selenocompound metabolism: 9, 26
- Thiamine metabolism: 9, 16
- Butanoate metabolism: 9, 7
- Limonene and pinene degradation: 9, 8
- Methane metabolism: 9, 12
- beta-Alanine metabolism: 8, 16
- Streptomycin biosynthesis: 8, 26
- Chloroalkane and chloroalkene degradation: 8, 7
- Tyrosine metabolism: 8, 8
- Geraniol degradation: 7, 7
- Sesquiterpenoid and triterpenoid biosynthesis: 7, 2
- Steroid hormone biosynthesis: 7, 3
- Peptidoglycan biosynthesis: 6, 17
- Pentose and glucuronate interconversions: 6, 13
- Sulfur metabolism: 6, 8
- Vitamin B6 metabolism: 6, 6
- Lysine degradation: 6, 7
- Glucosinolate biosynthesis: 6, 1
- Aminobenzoate degradation: 5, 13
- Inositol phosphate metabolism: 5, 12
- D-Arginine and D-ornithine metabolism: 5, 4
- D-Alanine metabolism: 4, 10
- Toluene degradation: 4, 8
- Biotin metabolism: 4, 4
- Cyanoamino acid metabolism: 4, 8
- Nitrogen metabolism: 4, 8
- Steroid degradation: 4, 4
- fatty acid beta-oxidation II (peroxisome): 3, 9
- Styrene degradation: 3, 8
- Synthesis and degradation of ketone bodies: 3, 6
- Fluorobenzoate degradation: 3, 8
- Ascorbate and aldarate metabolism: 3, 15
- Monoterpenoid biosynthesis: 3, 1
- Sphingolipid metabolism: 3, 4
- D-Glutamine and D-glutamate metabolism: 3, 4
- Lipoic acid metabolism: 3, 3
- alpha-Linolenic acid metabolism: 3, 2
- molybdenum cofactor biosynthesis: 2, 6
- Naphthalene degradation: 2, 2
- Phosphonate and phosphinate metabolism: 2, 2
- Carbon fixation in photosynthetic organisms: 2, 4
- Biosynthesis of ansamycins: 2, 3
- Caprolactam degradation: 2, 3
- Polyketide sugar unit biosynthesis: 2, 3
- Retinol metabolism: 2, 1
- Taurine and hypotaurine metabolism: 2, 4
- Penicillin and cephalosporin biosynthesis: 2, 2
- Phenylpropanoid biosynthesis: 2, 3
- Xylene degradation: 2, 1
- Aminoacyl-tRNA biosynthesis: 2, 3
- Arachidonic acid metabolism: 2, 1
- superpathway of seleno-compound metabolism: 1, 3
- acetyl-CoA fermentation to butanoate II: 1, 5
- base-degraded thiamine salvage: 1, 1
- pyruvate fermentation to acetate and lactate I: 1, 10
- Polycyclic aromatic hydrocarbon degradation: 1, 1
- S-methyl-5'-thioadenosine degradation III: 1, 1
- beta-alanine biosynthesis II: 1, 4
- glycerol degradation V: 1, 8
- unsaturated, even numbered fatty acid beta-oxidation: 1, 3
- Isoflavonoid biosynthesis: 1, 1
- cyanate degradation: 1, 3
- Glycosphingolipid biosynthesis - ganglio series: 1, 2
- lactose degradation II: 1, 1
- superpathway of cytosolic glycolysis (plants), pyruvate dehydrogenase and TCA cycle: 1, 4
- enterobacterial common antigen biosynthesis: 1, 1
- N-Glycan biosynthesis: 1, 1
- Biosynthesis of unsaturated fatty acids: 1, 12
- Ether lipid metabolism: 1, 3
- Ethylbenzene degradation: 1, 2
- citrate lyase activation: 1, 1
- C5-Branched dibasic acid metabolism: 1, 2
- Biosynthesis of 12-, 14- and 16-membered macrolides: 1, 1
- Butirosin and neomycin biosynthesis: 1, 1
- Lipopolysaccharide biosynthesis: 1, 1
- trehalose degradation I (low osmolarity): 1, 1
- Nitrotoluene degradation: 1, 1
- Drug metabolism - cytochrome P450: 1, 1
- iron reduction and absorption: 1, 0
- L-lysine biosynthesis I: 1, 0
- L-leucine degradation I: 1, 0
- nitrogen fixation I (ferredoxin): 1, 0
- nitrite-dependent anaerobic methane oxidation: 1, 0
- nitrogen fixation II (flavodoxin): 1, 0
- 1,3-propanediol biosynthesis (engineered): 1, 0

Biomass reaction Biomass Reaction: 0.4 Protein biosynthesis + 0.15 RNA transcription + 0.05 DNA replication + 0.05 Lipid + 0.2 Cofactor Pool + 20 H2O + 20 ATP => Biomass + 20 ADP + 20 Phosphate